ecModel (SysBioChalmers/EnzymeConstrained_humanModels), a genome-scale metabolic model of Homo sapiens: subsystems with one or two reactions

- H+ [mitochondria] + NADPH [mitochondria] + palmitoleoyl-CoA [cytosol] -> NADP+ [mitochondria] + R Group 1 Coenzyme A [cytosol]. R Group Artificial Flux (C16:1), no gene assigned.
Subsystem: R group synthesis

- 10 CoA + 10 H2O + 10 NAD+ + 10 O2 + tricosanoyl-CoA -> 10 acetyl-CoA + 10 H+ + 10 H2O2 + 10 NADH + propanoyl-CoA in the peroxisome. HMR 3056, no gene assigned.
Subsystem: Beta oxidation of odd-chain fatty acids (peroxisomal)

- lovastatin-hydroxyacid form [extracellular] -> lovastatin-hydroxyacid form [boundary]. EX_lvstacid(e), no gene assigned.
- lovastatin-hydroxyacid form [boundary] -> lovastatin-hydroxyacid form [extracellular]. EX_lvstacid(e) (reversible), no gene assigned.
Subsystem: Xenobiotics metabolism

- H+ [cytosol] + heptadecanoyl-CoA [cytosol] + NADPH [cytosol] + O2 [cytosol] + 0.00079365 prot_O00767 [extracellular] -> (10Z)-heptadecenoyl-CoA [cytosol] + 2 H2O [cytosol] + NADP+ [cytosol]. (No1), encoded by SCD.
- H+ [cytosol] + heptadecanoyl-CoA [cytosol] + NADPH [cytosol] + O2 [cytosol] + 0.00079365 prot_O00767 [extracellular] -> 9-heptadecenoyl-CoA [cytosol] + 2 H2O [cytosol] + NADP+ [cytosol]. (No1), encoded by SCD.
Subsystem: Fatty acid desaturation (odd-chain)

- 3 O2 [mitochondria] + 2 protoporphyrinogen IX [mitochondria] + 0.011111 prot_P50336 [extracellular] -> 6 H2O [mitochondria] + 2 protoporphyrin [mitochondria]. Protoporphyrinogen Oxidase, Mitochondrial (No1), encoded by PPOX.
- Fe2+ [mitochondria] + protoporphyrin [mitochondria] + 0.0027778 prot_P22830 [extracellular] -> 2 H+ [mitochondria] + heme [mitochondria]. Ferrochelatase, Mitochondrial (No1), encoded by FECH.
Subsystem: Heme synthesis

- 1-acylglycerol-3P-LD-TG1 pool [cytosol] + H2O [cytosol] + 0.00024582 prot_Q99685 [extracellular] -> glycerol [cytosol] + H+ [cytosol] + R Total 2 Position [cytosol]. Lipase (No1), encoded by MGLL.
Subsystem: Triacylglycerol synthesis

- AKG [mitochondria] + phenylalanine [mitochondria] + 6.3131e-07 prot_P00505 [extracellular] -> glutamate [mitochondria] + phenylpyruvate [mitochondria]. Phenylalanine Transaminase, Mitochondrial (No1), encoded by GOT2.
- glutamate [mitochondria] + phenylpyruvate [mitochondria] + 2.5253e-06 prot_P00505 [extracellular] -> AKG [mitochondria] + phenylalanine [mitochondria]. Phenylalanine Transaminase, Mitochondrial (reversible) (No1), encoded by GOT2.
Subsystem: Phenylalanine metabolism

- FAD + H2O + 4.2735e-07 prot_P22413 -> AMP + 2 H+ + FMN in the extracellular. FAD Diphosphatase (No1), encoded by ENPP1.
Subsystem: Vitamin B2 metabolism

- ATP [cytosol] + cysteine [cytosol] + D-4-phosphopantothenate [cytosol] + 0.00049603 prot_Q9HAB8 [extracellular] -> (R)-4-phosphopantothenoyl-cysteine [cytosol] + AMP [cytosol] + H+ [cytosol] + PPi [cytosol]. Phosphopantothenate-Cysteine Ligase (No1), encoded by PPCS.
Subsystem: CoA synthesis